Riboflavin metabolism in an organism or community that the file does not name
Subsystem of Model Exported from COBRA Toolbox (emilpaulitz/PCM), a genome-scale metabolic model of an organism or community that the file does not name. It holds 12 reactions and 5 genes.

1. FMNH2:NADP+ oxidoreductase, EC 1.5.1.38, 1.5.1.39
   NADP+ + Reduced FMN <=> NADPH + H+, proton + FMN; Riboflavin-5-phosphate  (chloroplast)
   Genes: Potri.007G057200 or Potri.005G112900
   Note: Evidence and GPR from Uniprot or BRENDA

2. FAD synthase; 2.7.7.2
   Adenosine 5-triphosphate + H+, proton + FMN; Riboflavin-5-phosphate => Diphosphate, Pyrophosphate + FAD; Flavin adenine dinucleotide  (chloroplast)

3. FAD nucleotidohydrolase; 3.6.1.18
   H2O, water + FAD; Flavin adenine dinucleotide => Adenosine 5-monophosphate + 2 H+, proton + FMN; Riboflavin-5-phosphate  (chloroplast)
   Genes: EZV62_015797

4. GTP 7,8-8,9-dihydrolase (diphosphate-forming), EC 3.5.4.25
   4 H2O, water + Guanosine triphosphate <=> 2 Orthophosphate + Formate + H+, proton + 2,5-Diamino-6-(5-phospho-D-ribosylamino)pyrimidin-4(3H)-one  (chloroplast)

5. 5-amino-6-(5-phospho-D-ribitylamino)uracil phosphohydrolase, EC 3.1.3.104
   H2O, water + 5-Amino-6-(5'-phospho-D-ribitylamino)uracil <=> Orthophosphate + 2 H+, proton + 5-Amino-6-(1-D-ribitylamino)uracil  (chloroplast)

6. D-ribulose 5-phosphate formate-lyase (L-3,4-dihydroxybutan-2-one 4-phosphate-forming), EC 4.1.99.12
   H+, proton + Ribulose 5-phosphate => Formate + L-3,4-Dihydroxybutan-2-one 4-phosphate  (chloroplast)
   Genes: EZV62_014715

7. lumazine synthase; 2.5.1.78
   5-Amino-6-(1-D-ribitylamino)uracil + L-3,4-Dihydroxybutan-2-one 4-phosphate <=> 2 H2O, water + Orthophosphate + 2 H+, proton + 6,7-Dimethyl-8-(D-ribityl)lumazine  (chloroplast)

8. diaminohydroxyphosphoribosylaminopyrimidine deaminase; 3.5.4.26
   H2O, water + H+, proton + 2,5-Diamino-6-(5-phospho-D-ribosylamino)pyrimidin-4(3H)-one => Ammonia + 5-Amino-6-(5'-phosphoribosylamino)uracil  (chloroplast)
   Genes: EZV62_009837

9. aminodioxyphosphoribosylaminopyrimidine reductase; 1.1.1.193
   NADPH + H+, proton + 5-Amino-6-(5'-phosphoribosylamino)uracil => NADP+ + 5-Amino-6-(5'-phospho-D-ribitylamino)uracil  (chloroplast)

10. riboflavin kinase; 2.7.1.26
   Adenosine 5-triphosphate + H+, proton + Riboflavin => Adenosine 5-diphosphate + FMN; Riboflavin-5-phosphate  (chloroplast)

11. riboflavin synthase; 2.5.1.9
   2 6,7-Dimethyl-8-(D-ribityl)lumazine => 5-Amino-6-(1-D-ribitylamino)uracil + Riboflavin  (chloroplast)

12. riboflavin transporter
   Riboflavin [chloroplast] => Riboflavin [cytosol]
   Note: Riboflavin produced in chloroplasts and metabolized in plastid, cytosol, mitochondrion according to Sandoval et al 2008 ( 10.1074/jbc.M803416200 )